The Consensus Genome-Scale Metabolic Model of Yeast (hongzhonglu/digital_cell_course): Glycolysis / gluconeogenesis
Organism: Saccharomyces cerevisiae S288C
23 reactions and 37 genes.

1. mitochondrial alcohol dehydrogenase (r_0165), EC 1.1.1.1
   acetaldehyde + H+ + NADH => ethanol + NAD  (mitochondrion)
   Genes: ADH4 or ADH3
   Evidence: PMID 12499363

2. D-fructose 1-phosphate D-glyceraldehyde-3-phosphate-lyase (r_0322), EC 4.1.2.13
   D-fructose 1-phosphate <=> D-glyceraldehyde + dihydroxyacetone phosphate  (cytoplasm)
   Genes: FBA1

3. fructose-bisphosphate aldolase (r_0450), EC 4.1.2.13
   D-fructose 1,6-bisphosphate <=> dihydroxyacetone phosphate + glyceraldehyde 3-phosphate  (cytoplasm)
   Genes: FBA1
   Evidence: PMID 8435847

4. sedoheptulose 1,7-bisphosphate D-glyceraldehyde-3-phosphate-lyase (r_0990), EC 4.1.2.13
   sedoheptulose 1,7-bisphosphate <=> D-erythrose 4-phosphate + dihydroxyacetone phosphate  (cytoplasm)
   Genes: FBA1

5. triose-phosphate isomerase (r_1054), EC 5.3.1.1
   dihydroxyacetone phosphate <=> glyceraldehyde 3-phosphate  (cytoplasm)
   Genes: TPI1
   Evidence: PMID 6759603

6. glyceraldehyde-3-phosphate dehydrogenase (r_0486), EC 1.2.1.12
   glyceraldehyde 3-phosphate + NAD + phosphate <=> 1,3-bisphospho-D-glycerate + H+ + NADH  (cytoplasm)
   Genes: TDH3 or TDH1 or TDH2
   Evidence: PMID 3905788

7. diphosphoglyceromutase (r_0356), EC 5.4.2.11
   1,3-bisphospho-D-glycerate <=> 2,3-bisphospho-D-glyceric acid + H+  (cytoplasm)
   Genes: GPM1
   Evidence: PMID 6313356

8. phosphoglycerate kinase (r_0892), EC 2.7.2.3
   1,3-bisphospho-D-glycerate + ADP <=> 3-phosphonato-D-glycerate(3-) + ATP  (cytoplasm)
   Genes: PGK1
   Evidence: PMID 6347186

9. phosphoglycerate mutase (r_0893), EC 5.4.2.11
   3-phosphonato-D-glycerate(3-) <=> 2-phospho-D-glyceric acid  (cytoplasm)
   Genes: YOR283W or GPM1
   Evidence: PMID 3033435

10. enolase (r_0366), EC 4.2.1.11
   2-phospho-D-glyceric acid <=> H2O + phosphoenolpyruvate  (cytoplasm)
   Genes: ERR2 or ENO1 or ENO2 or ERR3 or ERR1
   Evidence: PMID 7520111

11. pyruvate kinase (r_0962), EC 2.7.1.40
   ADP + H+ + phosphoenolpyruvate => ATP + pyruvate  (cytoplasm)
   Genes: CDC19 or PYK2
   Evidence: PMID 6185493

12. pyruvate decarboxylase (r_0959), EC 4.1.1.-, 4.1.1.1, 4.1.1.43, 4.1.1.74
   H+ + pyruvate => acetaldehyde + carbon dioxide  (cytoplasm)
   Genes: PDC6 or PDC1 or PDC5

13. aldehyde dehydrogenase (acetaldehyde, NADP) (r_0173), EC 1.2.1.4
   acetaldehyde + H2O + NADP(+) => acetate + 2 H+ + NADPH  (cytoplasm)
   Genes: ALD6
   Evidence: PMID 15256563

14. pyruvate decarboxylase (acetoin-forming) (r_0960), EC 4.1.1.-, 4.1.1.1, 4.1.1.43, 4.1.1.74
   acetaldehyde + H+ + pyruvate => (R)-acetoin + carbon dioxide  (cytoplasm)
   Genes: PDC6 or PDC1 or PDC5
   Evidence: PMID 12902239

15. alcohol dehydrogenase, (acetaldehyde to ethanol) (r_2115), EC 1.1.1.1
   acetaldehyde + H+ + NADH => ethanol + NAD  (cytoplasm)
   Genes: ADH5 or ADH1
   Evidence: PMID 12499363

16. hexokinase (D-fructose:ATP) (r_0533), EC 2.7.1.1
   ATP + D-fructose => ADP + D-fructose 6-phosphate + H+  (cytoplasm)
   Genes: NGK1 or HXK1 or HXK2

17. glucose-6-phosphate isomerase (r_0467), EC 5.3.1.9
   D-glucose 6-phosphate <=> D-fructose 6-phosphate  (cytoplasm)
   Genes: PGI1
   Evidence: PMID 8435847
   Note: alternative MetaNetX ID MNXR130328 (PR #220)

18. phosphofructokinase (r_0886), EC 2.7.1.11
   ATP + D-fructose 6-phosphate => ADP + D-fructose 1,6-bisphosphate + H+  (cytoplasm)
   Genes: PFK1 and PFK2
   Evidence: PMID 3007939

19. hexokinase (D-glucose:ATP) (r_0534), EC 2.7.1.1, 2.7.1.2
   ATP + D-glucose => ADP + D-glucose 6-phosphate + H+  (cytoplasm)
   Genes: NGK1 or GLK1 or HXK1 or HXK2 or EMI2
   Evidence: PMID 6394965

20. hexokinase (D-mannose:ATP) (r_0535), EC 2.7.1.1
   ATP + D-mannose => ADP + D-mannose 6-phosphate + H+  (cytoplasm)
   Genes: NGK1 or HXK1 or HXK2

21. pyruvate dehydrogenase (r_0961), EC 1.2.4.1, 1.8.1.4, 2.3.1.12
   coenzyme A + NAD + pyruvate => acetyl-CoA + carbon dioxide + NADH  (mitochondrion)
   Genes: PDB1 and PDA1 and LPD1 and PDX1 and LAT1
   Evidence: PMID 8433986

22. phosphofructokinase (s7p) (r_0887), EC 2.7.1.11
   ATP + sedoheptulose 7-phosphate => ADP + H+ + sedoheptulose 1,7-bisphosphate  (cytoplasm)
   Genes: PFK1 and PFK2

23. sedoheptulose bisphosphatase (r_2126), EC 3.1.3.37
   H2O + sedoheptulose 1,7-bisphosphate => phosphate + sedoheptulose 7-phosphate  (cytoplasm)
   Genes: SHB17
   Evidence: PMID 21663798, 22672422
   Note: model.S(610,855) curated (PR #222)